One subsystem of Model Exported from COBRA Toolbox (emilpaulitz/PCM), a genome-scale metabolic model of an organism or community that the file does not name: 25 reactions and 8 genes.

- Homogentisate + [PR010401] Phytyl_diphosphate => Diphosphate, Pyrophosphate + 2-Methyl-6-phytylquinol + CO2, carbon dioxide in the chloroplast. phytyl-diphosphate:homogentisate phytyltransferase (decarboxylating), encoded by ATBla_1_2G19070. Imported from aragem model, gpr from Uniprot
- 2-Methyl-6-phytylquinol + S-Adenosylmethionine => H+, proton + 2,3-Dimethyl-5-phytylquinol + Adenosylhomocysteine in the chloroplast. S-adenosyl-L-methionine:2-methyl-6-phytyl-1,4-benzoquinol C3-methyltransferase, encoded by ATBla_1_3G58410.
- 2 H+, proton + Chorismate => Isochorismate in the chloroplast. chorismate hydroxymutase, encoded by ATBla_1_1G27510.
- Isochorismate => 2 H+, proton + Chorismate in the chloroplast. chorismate hydroxymutase (reversible), encoded by ATBla_1_1G27510.
- 2 H+, proton + Chorismate => Isochorismate in the chloroplast. chorismate hydroxymutase, encoded by ATBla_1_1G66830.
- Isochorismate => 2 H+, proton + Chorismate in the chloroplast. chorismate hydroxymutase (reversible), encoded by ATBla_1_1G66830.
- Adenosine 5-triphosphate + 3 H+, proton + 2-Succinylbenzoate + CoA => Adenosine 5-monophosphate + Diphosphate, Pyrophosphate + 2-Succinylbenzoyl-CoA in the chloroplast. O-succinylbenzoate:CoA ligase (AMP-forming), no gene assigned. Imported from aragem model, gpr from Uniprot
- 2-Succinylbenzoyl-CoA => H2O, water + 1,4-Dihydroxy-2-naphthoyl-CoA in the chloroplast. 4-(2-carboxyphenyl)-4-oxobutanoyl-CoA dehydratase (cyclizing), no gene assigned. Evidence and GPR from Uniprot or BRENDA
- H+, proton + Phylloquinol + Adenosylhomocysteine => Demethylphylloquinol + S-Adenosylmethionine in the chloroplast. S-adenosyl-L-methionine:2-phytyl-1,4-naphthoquinol C-methyltransferase (reversible), encoded by ATBla_1_1G31710.
- Demethylphylloquinol + S-Adenosylmethionine => H+, proton + Phylloquinol + Adenosylhomocysteine in the chloroplast. S-adenosyl-L-methionine:2-phytyl-1,4-naphthoquinol C-methyltransferase, encoded by ATBla_1_1G31710.
- H+, proton + 2,3-Dimethyl-5-phytylquinol + Adenosylhomocysteine => 2-Methyl-6-phytylquinol + S-Adenosylmethionine in the chloroplast. S-adenosyl-L-methionine:2-methyl-6-phytyl-1,4-benzoquinol C3-methyltransferase (reversible), encoded by ATBla_1_3G58410.
- 2-Methyl-6-phytylquinol => delta-Tocopherol in the chloroplast. delta-tocopherol lyase (decyclizing), encoded by ATBla_1_4G39660.
- delta-Tocopherol => 2-Methyl-6-phytylquinol in the chloroplast. delta-tocopherol lyase (decyclizing) (reversible), encoded by ATBla_1_4G39660.
- delta-Tocopherol + S-Adenosylmethionine => H+, proton + beta-Tocopherol + Adenosylhomocysteine in the chloroplast. S-adenosyl-L-methionine:delta-tocopherol 5-O-methyltransferase, encoded by ATBla_1_1G57700. Imported from aragem model, gpr from Uniprot
- alpha-Ketoglutarate, 2-Oxoglutarate + 2 H+, proton + Isochorismate => 2-Succinyl-5-enolpyruvyl-6-hydroxy-3-cyclohexene-1-carboxylate + CO2, carbon dioxide in the chloroplast. 2-succinyl-5-enolpyruvyl-6-hydroxy-3-cyclohexene-1-carboxylate synthase, no gene assigned. Imported from aragem model, gpr from Uniprot
- 2-Succinyl-5-enolpyruvyl-6-hydroxy-3-cyclohexene-1-carboxylate => Pyruvate + H+, proton + (1R,6R)-6-Hydroxy-2-succinylcyclohexa-2,4-diene-1-carboxylate in the chloroplast. 2-succinyl-6-hydroxy-2,4-cyclohexadiene-1-carboxylate synthase, no gene assigned. Imported from aragem model, gpr from Uniprot
- H+, proton + 6-Geranylgeranyl-2,3-dimethylbenzene-1,4-diol + Adenosylhomocysteine => 6-Geranylgeranyl-2-methylbenzene-1,4-diol + S-Adenosylmethionine in the chloroplast. S-adenosyl-L-methionine:6-geranylgeranyl-2-methylbenzene-1,4-diol C3-methyltransferase (reversible), encoded by ATBla_1_3G58410.
- 6-Geranylgeranyl-2-methylbenzene-1,4-diol + S-Adenosylmethionine => H+, proton + 6-Geranylgeranyl-2,3-dimethylbenzene-1,4-diol + Adenosylhomocysteine in the chloroplast. S-adenosyl-L-methionine:6-geranylgeranyl-2-methylbenzene-1,4-diol C3-methyltransferase, encoded by ATBla_1_3G58410.
- NADPH + H+, proton + 2-Phytyl-1,4-naphthoquinone => NADP+ + Demethylphylloquinol in the chloroplast. NADPH:demethylphylloquinone oxidoreductase, encoded by ATBla_1_5G17510.
- NADP+ + Demethylphylloquinol => NADPH + H+, proton + 2-Phytyl-1,4-naphthoquinone in the chloroplast. NADPH:demethylphylloquinone oxidoreductase (reversible), encoded by ATBla_1_5G17510.
- gamma-Tocopherol + S-Adenosylmethionine => H+, proton + alpha-Tocopherol + Adenosylhomocysteine in the chloroplast. S-adenosyl-L-methionine:gamma-tocopherol 5-O-methyltransferase, encoded by ATBla_1_1G57700. Imported from aragem model, gpr from Uniprot
- (1R,6R)-6-Hydroxy-2-succinylcyclohexa-2,4-diene-1-carboxylate => H2O, water + 2-Succinylbenzoate in the chloroplast. (1R,6R)-6-hydroxy-2-succinylcyclohexa-2,4-diene-1-carboxylate hydrolyase (2-succinylbenzoate-forming), no gene assigned. Imported from aragem model, gpr from Uniprot
- 2,3-Dimethyl-5-phytylquinol => gamma-Tocopherol in the chloroplast. gamma-tocopherol lyase (decyclizing), encoded by ATBla_1_4G39660.
- gamma-Tocopherol => 2,3-Dimethyl-5-phytylquinol in the chloroplast. gamma-tocopherol lyase (decyclizing) (reversible), encoded by ATBla_1_4G39660.
- [PR010401] Phytyl_diphosphate + 2-Carboxy-1,4-naphthoquinone => Diphosphate, Pyrophosphate + 2-Phytyl-1,4-naphthoquinone + CO2, carbon dioxide in the chloroplast. phytyl-diphosphate:2-carboxy-1,4-naphthoquinone phytyltransferase, no gene assigned. Evidence and GPR from Uniprot or BRENDA

Subsystem: Ubiquinone and other terpenoid-quinone biosynthesis